octanoyl-[acyl-carrier protein] biosynthesis (mitochondria, yeast) in an organism or community that the file does not name
Subsystem of Muricauda_eckloniae (AuReMe/HoloInteract), a genome-scale metabolic model of an organism or community that the file does not name. It holds 12 reactions and 14 genes.
The model file names no subsystems; reactions are grouped by the subsystem or pathway that their identifiers have in BiGG, VMH, KEGG or MetaCyc, so a group may be only a fragment of its pathway.

1. Acyl-[acyl-carrier-protein]:malonyl-[acyl-carrier-protein] (3-OXOACYL-ACP-SYNTH-BASE-RXN)
   an acetyl-[acp] + a malonyl-[acp] + H+ -> a soluble [acyl-carrier protein] + an acetoacetyl-[acp] + CO2  (cytosol)
   Genes: (BSI__Clin_U_DA1__k141_194361_163) or (BSI__Clin_U_DA1__k141_119494_141) or (BSI__Clin_U_DA1__k141_194361_297) or (BSI__Clin_U_DA1__k141_194361_164) or (BSI__Clin_U_DA1__k141_194361_298)

2. acetoacetyl-[acyl-carrier protein] reductase (RXN-9514)
   an acetoacetyl-[acp] + NADPH + H+ -> a (3R)-3-hydroxybutanoyl-[acp] + NADP+  (cytosol)
   Genes: (BSI__Clin_U_DA1__k141_194361_57) or (BSI__Clin_U_DA1__k141_145764_249) or (BSI__Clin_U_DA1__k141_194361_404) or (BSI__Clin_U_DA1__k141_114303_15) or (BSI__Clin_U_DA1__k141_137024_607)

3. (3R)-3-hydroxybutanoyl-[acyl-carrier-protein] hydratase (4.2.1.58-RXN)
   a (3R)-3-hydroxybutanoyl-[acp] -> H2O + a (2E)-but-2-enoyl-[acp]  (cytosol)
   Genes: (BSI__Clin_U_DA1__k141_145764_89) or (BSI__Clin_U_DA1__k141_145764_254)

4. crotonyl-[acyl-carrier protein] reductase (NADP) (RXN-9515)
   a (2E)-but-2-enoyl-[acp] + NADPH + H+ -> a butanoyl-[acp] + NADP+  (cytosol)
   Genes: (BSI__Clin_U_DA1__k141_145764_88) or (BSI__Clin_U_DA1__k141_137024_504)

5. 3-oxo-hexanoyl-[acyl-carrier protein] synthase (RXN-9516)
   a butanoyl-[acp] + a malonyl-[acp] + H+ -> a 3-oxohexanoyl-[acp] + CO2 + a soluble [acyl-carrier protein]  (cytosol)
   Genes: (BSI__Clin_U_DA1__k141_194361_163) or (BSI__Clin_U_DA1__k141_119494_141) or (BSI__Clin_U_DA1__k141_194361_297) or (BSI__Clin_U_DA1__k141_194361_164) or (BSI__Clin_U_DA1__k141_194361_298)

6. 3-hydroxyhexanoyl-[acyl-carrier protein] reductase (RXN-9518)
   a 3-oxohexanoyl-[acp] + NADPH + H+ -> a (3R)-3-hydroxyhexanoyl-[acp] + NADP+  (cytosol)
   Genes: (BSI__Clin_U_DA1__k141_194361_57) or (BSI__Clin_U_DA1__k141_145764_249) or (BSI__Clin_U_DA1__k141_194361_404) or (BSI__Clin_U_DA1__k141_114303_15) or (BSI__Clin_U_DA1__k141_137024_607)

7. (3R)-3-Hydroxybutanoyl-[acyl-carrier-protein] hydro-lyase (RXN-9520)
   a (3R)-3-hydroxyhexanoyl-[acp] -> a (2E)-hex-2-enoyl-[acp] + H2O  (cytosol)
   Genes: (BSI__Clin_U_DA1__k141_145764_89) or (BSI__Clin_U_DA1__k141_145764_254)

8. trans hex-2-enoyl-[acp] reductase (RXN-9521)
   a (2E)-hex-2-enoyl-[acp] + NADPH + H+ -> a hexanoyl-[acp] + NADP+  (cytosol)
   Genes: (BSI__Clin_U_DA1__k141_145764_88) or (BSI__Clin_U_DA1__k141_137024_504)

9. 3-oxo-octanoyl-[acyl-carrier protein] synthase (RXN-9523)
   a hexanoyl-[acp] + a malonyl-[acp] + H+ -> a 3-oxooctanoyl-[acp] + CO2 + a soluble [acyl-carrier protein]  (cytosol)
   Genes: (BSI__Clin_U_DA1__k141_194361_163) or (BSI__Clin_U_DA1__k141_119494_141) or (BSI__Clin_U_DA1__k141_194361_297) or (BSI__Clin_U_DA1__k141_194361_164) or (BSI__Clin_U_DA1__k141_194361_298)

10. 3-oxo-octanoyl-[acyl-carrier protein] reductase (RXN-9524)
   a 3-oxooctanoyl-[acp] + NADPH + H+ -> a (3R)-3-hydroxyoctanoyl-[acp] + NADP+  (cytosol)
   Genes: (BSI__Clin_U_DA1__k141_194361_57) or (BSI__Clin_U_DA1__k141_145764_249) or (BSI__Clin_U_DA1__k141_194361_404) or (BSI__Clin_U_DA1__k141_114303_15) or (BSI__Clin_U_DA1__k141_137024_607)

11. (3R)-3-hydroxyoctanoyl-[acyl-carrier protein] hydro-lyase (oct-2-enoyl-[acyl-carrier protein]-forming) (4.2.1.59-RXN)
   a (3R)-3-hydroxyoctanoyl-[acp] -> a (2E)-oct-2-enoyl-[acp] + H2O  (cytosol)
   Genes: (BSI__Clin_U_DA1__k141_145764_89) or (BSI__Clin_U_DA1__k141_145764_254)

12. trans oct-2-enoyl-[acyl-carrier protein] reductase (RXN-9526)
   a (2E)-oct-2-enoyl-[acp] + NADPH + H+ -> an octanoyl-[acp] + NADP+  (cytosol)
   Genes: (BSI__Clin_U_DA1__k141_145764_88) or (BSI__Clin_U_DA1__k141_137024_504)